One subsystem of YL27 (AGStecher/OMM12-Resource), a genome-scale metabolic model of an organism or community that the file does not name: 13 reactions and 9 genes.

reaction | equation | compartment | EC | gene rule | PMID
acetyl-CoA:phosphate acetyltransferase | Phosphate + Acetyl-CoA <-> CoA + Acetylphosphate | cytosol | 2.3.1.8 | QQR09222_1 | -
ATP:acetate phosphotransferase | ATP + Acetate <-> ADP + Acetylphosphate | cytosol | 2.7.2.1 | QQR09221_1 | -
5,10-methylenetetrahydrofolate:NADP+ oxidoreductase | NADP + 5-10-Methylenetetrahydrofolate <-> NADPH + 5-10-Methenyltetrahydrofolate | cytosol | 1.5.1.5 | QQR09359_1 | -
5,10-Methenyltetrahydrofolate 5-hydrolase(decyclizing) | H2O + 5-10-Methenyltetrahydrofolate <-> H+ + 10-Formyltetrahydrofolate | cytosol | 3.5.4.9 | QQR09359_1 | -
10-Formyltetrahydrofolate amidohydrolase | H2O + 10-Formyltetrahydrofolate -> H+ + Formate + Tetrahydrofolate | cytosol | 3.5.1.10 | QQR10314_1 | -
5,10-Methylenetetrahydrofolate:glycine hydroxymethyltransferase | H2O + Glycine + 5-10-Methylenetetrahydrofolate <-> L-Serine + Tetrahydrofolate | cytosol | 2.1.2.1 | QQR08360_1 | -
L-serine ammonia-lyase | L-Serine -> Pyruvate + NH3 | cytosol | 4.3.1.17, 4.2.1.13 | QQR09977_1 | -
pyruvate ferredoxin oxidoreductase | CO2 + H+ + Acetyl-CoA + 2 Reducedferredoxin <-> Pyruvate + CoA + 2 Oxidizedferredoxin | cytosol | 1.2.7.1 | - | -
2-oxobutanoate:ferredoxin 2-oxidoreductase (CoA-propionylating) | CoA + 2-Oxobutyrate + 2 Oxidizedferredoxin -> CO2 + H+ + Propionyl-CoA + 2 Reducedferredoxin | cytosol | 1.2.7.7 | QQR09956_1 and QQR09958_1 | -
L-Serine hydro-lyase (deaminating) | L-Serine <-> H2O + Dehydroalanine | cytosol | 4.3.1.17, 4.2.1.13 | QQR09977_1 | -
2-Aminoacrylate aminohydrolase | H2O + Dehydroalanine -> Pyruvate + NH3 | cytosol | 4.3.1.17, 4.2.1.13 | QQR09977_1 | -
5,10-methylenetetrahydromethanopterin:glycine hydroxymethyltransferase | L-Serine + H4MPT -> H2O + Glycine + 5,10-Methylenetetrahydromethanopterin | cytosol | 2.1.2.1 | QQR08360_1 | - Closed in the default model.
Guanine aminohydrolase | H+ + H2O + Guanine -> NH3 + XAN | cytosol | 3.5.4.3 | QQR10100_1 | -

Genes: QQR09977_1, QQR09222_1, QQR09221_1, QQR10314_1, QQR08360_1, QQR09359_1, QQR10100_1, QQR09956_1, QQR09958_1

Subsystem: purine nucleobases degradation II (anaerobic)